L-tryptophan degradation V (side chain pathway) in an organism or community that the file does not name
Subsystem of 370_genome (pavan-kumar-s/community_modelling), a genome-scale metabolic model of an organism or community that the file does not name. It holds 23 reactions and 3 genes.

1. Ethanol:NAD+ oxidoreductase, EC 1.1.1.1
   NAD + Ethanol <-> H+ + NADH + Acetaldehyde  (cytosol)
   Genes: NODE_2_349092_348025

2. Acetaldehyde:NAD+ oxidoreductase, EC 1.2.1.3, 1.1.1.70
   H2O + NAD + Acetaldehyde -> 2 H+ + NADH + Acetate  (cytosol)
   Genes: NODE_2_449791_447245

3. Acetaldehyde:NADP+ oxidoreductase, EC 1.2.1.4
   H2O + NADP + Acetaldehyde -> 2 H+ + NADPH + Acetate  (cytosol)

4. 3-aminopropanal:NAD+ oxidoreductase, EC 1.2.1.3, 1.1.1.70
   2 H+ + NADH + beta-Alanine <-> H2O + NAD + 3-Aminopropanal  (cytosol)
   Genes: NODE_2_449791_447245

5. Glycerol:NAD+ oxidoreductase, EC 1.1.1.1
   NAD + Glycerol <-> H+ + NADH + D-Glyceraldehyde  (cytosol)
   Genes: NODE_1_1231051_1231869 or NODE_2_349092_348025

6. Retinol:NAD+ oxidoreductase, EC 1.1.1.1
   NAD + Retinol <-> H+ + NADH + Retinal  (cytosol)
   Genes: NODE_2_349092_348025

7. Propane-1,3-diol:NAD+ 1-oxidoreductase, EC 1.1.1.1
   H+ + NADH + Propanal <-> NAD + Optal  (cytosol)
   Genes: NODE_2_349092_348025

8. Phenylethylalcohol:NAD+ oxidoreductase, EC 1.1.1.1
   NAD + 2-phenylethanol <-> H+ + NADH + alpha-Tolualdehyde  (cytosol)
   Genes: NODE_2_349092_348025

9. 3,4-Dihydroxyphenylacetaldehyde:NAD+ oxidoreductase, EC 1.2.1.3, 1.1.1.70
   H2O + NAD + Protocatechuatealdehyde <-> 2 H+ + NADH + Homoprotocatechuate  (cytosol)
   Genes: NODE_2_449791_447245

10. 4-Hydroxyphenylethanol:NAD+ oxidoreductase, EC 1.1.1.1
   NAD + Tyrosol <-> H+ + NADH + 4-Hydroxyphenylacetaldehyde  (cytosol)
   Genes: NODE_2_349092_348025

11. rxn03282, EC 1.1.1.1
   NAD + 5beta-Cholestane-3alpha,7alpha,26-triol <-> H+ + NADH + 3alpha,7alpha-Dihydroxy-5beta-cholestan-26-al  (cytosol)
   Genes: NODE_2_349092_348025

12. 3,4-Dihydroxyphenylethyleneglycol:NAD+ oxidoreductase, EC 1.1.1.1
   NAD + 3,4-Dihydroxyphenylethyleneglycol <-> H+ + NADH + 3,4-Dihydroxymandelaldehyde  (cytosol)
   Genes: NODE_2_349092_348025

13. 3,4-Dihydroxymandelaldehyde:NAD+ oxidoreductase, EC 1.2.1.3, 1.1.1.70
   H2O + NAD + 3,4-Dihydroxymandelaldehyde <-> 2 H+ + NADH + Dihydroxymandelic acid  (cytosol)
   Genes: NODE_2_449791_447245

14. 3-Methoxy-4-hydroxyphenylglycolaldehyde:NAD+ oxidoreductase, EC 1.2.1.3, 1.1.1.70
   H2O + NAD + 3-Methoxy-4-hydroxyphenylglycolaldehyde <-> 2 H+ + NADH + Vanillylmandelic acid  (cytosol)
   Genes: NODE_2_449791_447245

15. 3-Methylbutanol:NAD(P) oxidoreductase, EC 1.1.1.1
   NAD + Isoamyl alcohol <-> H+ + NADH + 3-Methylbutanal  (cytosol)
   Genes: NODE_2_349092_348025

16. 1-hydroxymethylnaphthalene:NAD+ oxidoreductase, EC 1.1.1.1
   NAD + 1-Naphthalenemethanol <-> H+ + NADH + 1-Naphthaldehyde  (cytosol)
   Genes: NODE_2_349092_348025

17. (2-naphthyl)methanol:NAD+ oxidoreductase, EC 1.1.1.1
   NAD + (2-Naphthyl)methanol <-> H+ + NADH + 2-Naphthaldehyde  (cytosol)
   Genes: NODE_2_349092_348025

18. Trichloroethanol:NAD+ oxidoreductase, EC 1.1.1.1
   H+ + NADH + Chloral hydrate -> H2O + NAD + Trichloroethanol  (cytosol)
   Genes: NODE_2_349092_348025

19. alcophosphamide:NAD+ oxidoreductase, EC 1.1.1.1
   H+ + NADH + Aldophosphamide <-> NAD + Alcophosphamide  (cytosol)
   Genes: NODE_2_349092_348025

20. 2-phenyl-1,3-propanediol monocarbamate:NAD+ oxidoreductase, EC 1.1.1.1
   NAD + 2-Phenyl-1,3-propanediol monocarbamate <-> H+ + NADH + 3-Carbamoyl-2-phenylpropionaldehyde  (cytosol)
   Genes: NODE_2_349092_348025

21. 4-hydroxy-5-phenyltetrahydro-1,3-oxazin-2-one:NAD+ oxidoreductase, EC 1.1.1.1
   NAD + 4-Hydroxy-5-phenyltetrahydro-1,3-oxazin-2-one <-> H+ + NADH + 5-Phenyl-1,3-oxazinane-2,4-dione  (cytosol)
   Genes: NODE_2_349092_348025

22. trans-3-Chloro-2-propene-1-ol:NAD+ oxidoreductase, EC 1.1.1.1
   NAD + trans-3-Chloro-2-propene-1-ol <-> H+ + NADH + 3-Chloroallyl aldehyde  (cytosol)
   Genes: NODE_2_349092_348025

23. cis-3-Chloro-2-propene-1-ol:NAD+ oxidoreductase, EC 1.1.1.1
   NAD + cis-3-Chloro-2-propene-1-ol <-> H+ + NADH + cis-3-Chloroallyl aldehyde  (cytosol)
   Genes: NODE_2_349092_348025